A KEGG organism pathway
Organism: Acinetobacter sp. LUNF3 (Prokaryotes > Bacteria > other Gammaproteobacteria > Acinetobacter)
Derived from the reference map by orthology, which does not show that the pathway is active here.
Only part of this genome's gene assignments is listed here.

Reaction sequence 1 (genes listed for only part of it):
1. L-Glutamate => L-Glutamyl 5-phosphate. ATP + L-Glutamate <=> ADP + L-Glutamyl 5-phosphate (R00239, EC 2.7.2.11). Catalysed by glutamate 5-kinase: proB (MN200_06805).
2. L-Glutamyl 5-phosphate => L-Glutamate 5-semialdehyde. Reaction R03313.
3. L-Glutamate 5-semialdehyde <=> (S)-1-Pyrroline-5-carboxylate. L-Glutamate 5-semialdehyde <=> (S)-1-Pyrroline-5-carboxylate + H2O (R03314). Non-enzymatic.
4. (S)-1-Pyrroline-5-carboxylate <=> L-Proline. L-Proline + NADP+ <=> (S)-1-Pyrroline-5-carboxylate + NADPH + H+ (R01251, EC 1.5.1.2). Catalysed by pyrroline-5-carboxylate reductase: proC (MN200_03220).

Reaction sequence 2:
1. L-Proline => (S)-1-Pyrroline-5-carboxylate. L-Proline + Quinone <=> (S)-1-Pyrroline-5-carboxylate + Hydroquinone (R01253, EC 1.5.5.2). Catalysed by RHH-type transcriptional regulator, proline utilization regulon repressor / proline dehydrogenase / delta 1-pyrroline-5-carboxylate dehydrogenase: putA (MN200_07695).
2. (S)-1-Pyrroline-5-carboxylate <=> L-Glutamate 5-semialdehyde. L-Glutamate 5-semialdehyde <=> (S)-1-Pyrroline-5-carboxylate + H2O (R03314). Non-enzymatic.
3. L-Glutamate 5-semialdehyde => L-Glutamate. L-Glutamate 5-semialdehyde + NADP+ + H2O <=> L-Glutamate + NADPH + H+ (R13148, EC 1.2.1.88). Catalysed by RHH-type transcriptional regulator, proline utilization regulon repressor / proline dehydrogenase / delta 1-pyrroline-5-carboxylate dehydrogenase: putA.

Further reactions:
(S)-1-Pyrroline-5-carboxylate <=> L-Proline. L-Proline + NAD+ <=> (S)-1-Pyrroline-5-carboxylate + NADH + H+ (R01248, EC 1.5.1.2). Catalysed by pyrroline-5-carboxylate reductase: proC.
L-Glutamate 5-semialdehyde => L-Glutamate. L-Glutamate 5-semialdehyde + NAD+ + H2O <=> L-Glutamate + NADH + H+ (R00245, EC 1.2.1.88). Catalysed by RHH-type transcriptional regulator, proline utilization regulon repressor / proline dehydrogenase / delta 1-pyrroline-5-carboxylate dehydrogenase: putA.
(S)-1-Pyrroline-5-carboxylate => L-Glutamate. (S)-1-Pyrroline-5-carboxylate + NAD+ + 2 H2O <=> L-Glutamate + NADH + H+ (R00707, EC 1.2.1.88). Catalysed by RHH-type transcriptional regulator, proline utilization regulon repressor / proline dehydrogenase / delta 1-pyrroline-5-carboxylate dehydrogenase: putA.
L-1-Pyrroline-3-hydroxy-5-carboxylate => Hydroxyproline. Hydroxyproline + NAD+ <=> L-1-Pyrroline-3-hydroxy-5-carboxylate + NADH + H+ (R03291, EC 1.5.1.2). Catalysed by pyrroline-5-carboxylate reductase: proC.
L-1-Pyrroline-3-hydroxy-5-carboxylate => Hydroxyproline. Hydroxyproline + NADP+ <=> L-1-Pyrroline-3-hydroxy-5-carboxylate + NADPH + H+ (R03293, EC 1.5.1.2). Catalysed by pyrroline-5-carboxylate reductase: proC.
L-4-Hydroxyglutamate semialdehyde => L-erythro-4-Hydroxyglutamate. L-erythro-4-Hydroxyglutamate + NADH + H+ <=> L-4-Hydroxyglutamate semialdehyde + NAD+ + H2O (R05051, EC 1.2.1.88). Catalysed by RHH-type transcriptional regulator, proline utilization regulon repressor / proline dehydrogenase / delta 1-pyrroline-5-carboxylate dehydrogenase: putA.
L-erythro-4-Hydroxyglutamate => (4R)-4-Hydroxy-2-oxoglutarate. L-erythro-4-Hydroxyglutamate + 2-Oxoglutarate <=> (4R)-4-Hydroxy-2-oxoglutarate + L-Glutamate (R05052, EC 2.6.1.1). Catalysed by aspartate aminotransferase: MN200_06735.
L-1-Pyrroline-3-hydroxy-5-carboxylate => L-erythro-4-Hydroxyglutamate. L-1-Pyrroline-3-hydroxy-5-carboxylate + NAD+ + 2 H2O <=> L-erythro-4-Hydroxyglutamate + NADH + H+ (R04444, EC 1.2.1.88). Catalysed by RHH-type transcriptional regulator, proline utilization regulon repressor / proline dehydrogenase / delta 1-pyrroline-5-carboxylate dehydrogenase: putA.
L-1-Pyrroline-3-hydroxy-5-carboxylate => L-erythro-4-Hydroxyglutamate. L-1-Pyrroline-3-hydroxy-5-carboxylate + NADP+ + 2 H2O <=> L-erythro-4-Hydroxyglutamate + NADPH + H+ (R04445, EC 1.2.1.88). Catalysed by RHH-type transcriptional regulator, proline utilization regulon repressor / proline dehydrogenase / delta 1-pyrroline-5-carboxylate dehydrogenase: putA.

This pathway is Arginine and proline metabolism - Acinetobacter sp. LUNF3.
KEGG pathway acif00330
Class: Metabolism > Amino acid metabolism

Modules complete in this genome:
Proline biosynthesis, glutamate => proline (M00015)
Proline degradation, proline => glutamate (M00970)
